A KEGG organism pathway
Organism: Clostridium hylemonae (Prokaryotes > Bacteria > Clostridia > Lachnoclostridium)
Projected from a reference pathway through KEGG orthologs, so not all of it need apply to this organism.

## Reaction sequence 1
Step 1: Pyruvate => (S)-2-Acetolactate. (S)-2-Acetolactate + CO2 <=> 2 Pyruvate (R00226, EC 2.2.1.6). Catalysed by acetolactate synthase I/II/III large subunit: ilvB (CE91St63_14510), CE91St63_21770; acetolactate synthase I/III small subunit: ilvH (CE91St63_15500), CE91St63_21760.
Step 2: (S)-2-Acetolactate <=> 3-Hydroxy-3-methyl-2-oxobutanoic acid (R05071, EC 1.1.1.86). Catalysed by ketol-acid reductoisomerase: ilvC (CE91St63_15510).
Step 3: 3-Hydroxy-3-methyl-2-oxobutanoic acid => (R)-2,3-Dihydroxy-3-methylbutanoate. (R)-2,3-Dihydroxy-3-methylbutanoate + NADP+ <=> 3-Hydroxy-3-methyl-2-oxobutanoic acid + NADPH + H+ (R04440, EC 1.1.1.86). Catalysed by ketol-acid reductoisomerase: ilvC.
* Alternative to steps 2-3: (S)-2-Acetolactate => (R)-2,3-Dihydroxy-3-methylbutanoate. (R)-2,3-Dihydroxy-3-methylbutanoate + NADP+ <=> (S)-2-Acetolactate + NADPH + H+ (R04439, EC 1.1.1.86). Catalysed by ketol-acid reductoisomerase: ilvC.
Step 4: (R)-2,3-Dihydroxy-3-methylbutanoate => 3-Methyl-2-oxobutanoic acid. (R)-2,3-Dihydroxy-3-methylbutanoate <=> 3-Methyl-2-oxobutanoic acid + H2O (R04441, EC 4.2.1.9). Catalysed by dihydroxy-acid dehydratase: CE91St63_14220, ilvD (CE91St63_14500).
Step 5: 3-Methyl-2-oxobutanoic acid <=> L-Valine. L-Valine + 2-Oxoglutarate <=> 3-Methyl-2-oxobutanoic acid + L-Glutamate (R01214, EC 2.6.1.42). Catalysed by branched-chain amino acid aminotransferase: ilvE (CE91St63_21750).
Step 6: New starting compound: 2-Oxobutanoate => (S)-2-Aceto-2-hydroxybutanoate. Pyruvate + 2-Oxobutanoate <=> (S)-2-Aceto-2-hydroxybutanoate + CO2 (R08648, EC 2.2.1.6). Catalysed by acetolactate synthase I/II/III large subunit: ilvB, CE91St63_21770; acetolactate synthase I/III small subunit: ilvH, CE91St63_21760.
Step 7: (S)-2-Aceto-2-hydroxybutanoate <=> (R)-3-Hydroxy-3-methyl-2-oxopentanoate (R05069, EC 1.1.1.86). Catalysed by ketol-acid reductoisomerase: ilvC.
Step 8: (R)-3-Hydroxy-3-methyl-2-oxopentanoate => (R)-2,3-Dihydroxy-3-methylpentanoate. (R)-2,3-Dihydroxy-3-methylpentanoate + NADP+ <=> (R)-3-Hydroxy-3-methyl-2-oxopentanoate + NADPH + H+ (R05068, EC 1.1.1.86). Catalysed by ketol-acid reductoisomerase: ilvC.
Step 9: (R)-2,3-Dihydroxy-3-methylpentanoate => (S)-3-Methyl-2-oxopentanoic acid. (R)-2,3-Dihydroxy-3-methylpentanoate <=> (S)-3-Methyl-2-oxopentanoic acid + H2O (R05070, EC 4.2.1.9). Catalysed by dihydroxy-acid dehydratase: CE91St63_14220, ilvD.
Step 10: (S)-3-Methyl-2-oxopentanoic acid <=> L-Isoleucine. L-Isoleucine + 2-Oxoglutarate <=> (S)-3-Methyl-2-oxopentanoic acid + L-Glutamate (R02199, EC 2.6.1.42). Catalysed by branched-chain amino acid aminotransferase: ilvE.

## Reaction sequence 2
Step 1: L-Aspartate => 4-Phospho-L-aspartate. ATP + L-Aspartate <=> ADP + 4-Phospho-L-aspartate (R00480, EC 2.7.2.4). Catalysed by aspartate kinase: CE91St63_18030, CE91St63_23960.
Step 2: 4-Phospho-L-aspartate => L-Aspartate 4-semialdehyde. L-Aspartate 4-semialdehyde + Orthophosphate + NADP+ <=> 4-Phospho-L-aspartate + NADPH + H+ (R02291, EC 1.2.1.11). Catalysed by aspartate-semialdehyde dehydrogenase: asd (CE91St63_19040).
Step 3: L-Aspartate 4-semialdehyde => (2S,4S)-4-Hydroxy-2,3,4,5-tetrahydrodipicolinate. L-Aspartate 4-semialdehyde + Pyruvate <=> (2S,4S)-4-Hydroxy-2,3,4,5-tetrahydrodipicolinate + H2O (R10147, EC 4.3.3.7). Catalysed by 4-hydroxy-tetrahydrodipicolinate synthase: dapA_1 (CE91St63_24090).
Step 4: (2S,4S)-4-Hydroxy-2,3,4,5-tetrahydrodipicolinate => 2,3,4,5-Tetrahydrodipicolinate. 2,3,4,5-Tetrahydrodipicolinate + NAD+ + H2O <=> (2S,4S)-4-Hydroxy-2,3,4,5-tetrahydrodipicolinate + NADH + H+ (R04198, EC 1.17.1.8). Catalysed by 4-hydroxy-tetrahydrodipicolinate reductase: dapB_1 (CE91St63_24080), dapB_2 (CE91St63_26920). Alternatively: 2,3,4,5-Tetrahydrodipicolinate + NADP+ + H2O <=> (2S,4S)-4-Hydroxy-2,3,4,5-tetrahydrodipicolinate + NADPH + H+ (R04199, EC 1.17.1.8). Catalysed by 4-hydroxy-tetrahydrodipicolinate reductase: dapB_1, dapB_2.
Step 5: 2,3,4,5-Tetrahydrodipicolinate => LL-2,6-Diaminoheptanedioate. LL-2,6-Diaminoheptanedioate + 2-Oxoglutarate <=> 2,3,4,5-Tetrahydrodipicolinate + L-Glutamate + H2O (R07613, EC 2.6.1.83). Catalysed by LL-diaminopimelate aminotransferase: CE91St63_28560.
Step 6: LL-2,6-Diaminoheptanedioate <=> meso-2,6-Diaminoheptanedioate (R02735, EC 5.1.1.7). Catalysed by diaminopimelate epimerase: dapF_1 (CE91St63_09490), dapF_2 (CE91St63_28570).
Step 7: meso-2,6-Diaminoheptanedioate => L-Lysine. meso-2,6-Diaminoheptanedioate <=> L-Lysine + CO2 (R00451, EC 4.1.1.20). Catalysed by diaminopimelate decarboxylase: lysA (CE91St63_16550).

## Reaction sequence 3
Step 1: L-Glutamate => N-Acetyl-L-glutamate. Acetyl-CoA + L-Glutamate <=> CoA + N-Acetyl-L-glutamate (R00259, EC 2.3.1.1). Catalysed by glutamate N-acetyltransferase / amino-acid N-acetyltransferase: argJ (CE91St63_10340); N-acetylglutamate synthase: CE91St63_10330.
Step 2: N-Acetyl-L-glutamate => N-Acetyl-L-glutamate 5-phosphate. ATP + N-Acetyl-L-glutamate <=> ADP + N-Acetyl-L-glutamate 5-phosphate (R02649, EC 2.7.2.8). Catalysed by acetylglutamate kinase: argB (CE91St63_10350).
Step 3: N-Acetyl-L-glutamate 5-phosphate => N-Acetyl-L-glutamate 5-semialdehyde. N-Acetyl-L-glutamate 5-semialdehyde + Orthophosphate + NADP+ <=> N-Acetyl-L-glutamate 5-phosphate + NADPH + H+ (R03443, EC 1.2.1.38). Catalysed by N-acetyl-gamma-glutamyl-phosphate reductase: argC (CE91St63_10320).
Step 4: N-Acetyl-L-glutamate 5-semialdehyde => N-Acetylornithine. N-Acetylornithine + 2-Oxoglutarate <=> N-Acetyl-L-glutamate 5-semialdehyde + L-Glutamate (R02283, EC 2.6.1.11). Catalysed by acetylornithine/N-succinyldiaminopimelate aminotransferase: argD (CE91St63_10360), CE91St63_16160.
Step 5: N-Acetylornithine => L-Ornithine. N-Acetylornithine + H2O <=> Acetate + L-Ornithine (R00669, EC 3.5.1.16). Catalysed by acetylornithine deacetylase: argE (CE91St63_32200). Alternatively: N-Acetylornithine + L-Glutamate <=> L-Ornithine + N-Acetyl-L-glutamate (R02282, EC 2.3.1.35). Catalysed by glutamate N-acetyltransferase / amino-acid N-acetyltransferase: argJ.

## Reaction sequence 4
Step 1: Glycerone phosphate <=> D-Glyceraldehyde 3-phosphate. D-Glyceraldehyde 3-phosphate <=> Glycerone phosphate (R01015, EC 5.3.1.1). Catalysed by triosephosphate isomerase (TIM): tpiA_1 (CE91St63_11580), tpiA_2 (CE91St63_16480).
Step 2: D-Glyceraldehyde 3-phosphate <=> 3-Phospho-D-glyceroyl phosphate. D-Glyceraldehyde 3-phosphate + Orthophosphate + NAD+ <=> 3-Phospho-D-glyceroyl phosphate + NADH + H+ (R01061, EC 1.2.1.12). Catalysed by glyceraldehyde 3-phosphate dehydrogenase (phosphorylating): gap-2 (CE91St63_16460).
Step 3: 3-Phospho-D-glyceroyl phosphate <=> 3-Phospho-D-glycerate. ATP + 3-Phospho-D-glycerate <=> ADP + 3-Phospho-D-glyceroyl phosphate (R01512, EC 2.7.2.3). Catalysed by phosphoglycerate kinase: pgk (CE91St63_16470).
Step 4: 3-Phospho-D-glycerate <=> 2-Phospho-D-glycerate. 2-Phospho-D-glycerate <=> 3-Phospho-D-glycerate (R01518, EC 5.4.2.12). Catalysed by 2,3-bisphosphoglycerate-independent phosphoglycerate mutase: gpmI (CE91St63_16490); 2,3-bisphosphoglycerate-independent phosphoglycerate mutase: CE91St63_23970.
Step 5: 2-Phospho-D-glycerate <=> Phosphoenolpyruvate. 2-Phospho-D-glycerate <=> Phosphoenolpyruvate + H2O (R00658, EC 4.2.1.11). Catalysed by enolase 1/2/3: eno (CE91St63_09010).
Step 6: Phosphoenolpyruvate => Pyruvate. ATP + Pyruvate <=> ADP + Phosphoenolpyruvate (R00200, EC 2.7.1.40). Catalysed by pyruvate kinase: pyk (CE91St63_16520).

## Reaction sequence 5
Step 1: D-Fructose 6-phosphate + D-Glyceraldehyde 3-phosphate <=> D-Erythrose 4-phosphate + D-Xylulose 5-phosphate (R01067, EC 2.2.1.1). Catalysed by transketolase: CE91St63_00380, CE91St63_00390, tkt_1 (CE91St63_01650), CE91St63_01660, CE91St63_12150, CE91St63_12160, CE91St63_12730, CE91St63_12740, CE91St63_30890, CE91St63_30900, CE91St63_30960, CE91St63_30970, CE91St63_31580, tkt_2 (CE91St63_31590), CE91St63_32750, CE91St63_32760.
Step 2: D-Erythrose 4-phosphate + D-Fructose 6-phosphate <=> Sedoheptulose 7-phosphate + D-Glyceraldehyde 3-phosphate. Sedoheptulose 7-phosphate + D-Glyceraldehyde 3-phosphate <=> D-Erythrose 4-phosphate + D-Fructose 6-phosphate (R08575, EC 2.2.1.2). Catalysed by transaldolase: tal1_1 (CE91St63_01640).
Step 3: Sedoheptulose 7-phosphate + D-Glyceraldehyde 3-phosphate <=> D-Ribose 5-phosphate + D-Xylulose 5-phosphate (R01641, EC 2.2.1.1). Catalysed by transketolase: CE91St63_00380, CE91St63_00390, tkt_1, CE91St63_01660, CE91St63_12150, CE91St63_12160, CE91St63_12730, CE91St63_12740, CE91St63_30890, CE91St63_30900, CE91St63_30960, CE91St63_30970, CE91St63_31580, tkt_2, CE91St63_32750, CE91St63_32760.
Step 4: D-Xylulose 5-phosphate <=> D-Ribulose 5-phosphate. D-Ribulose 5-phosphate <=> D-Xylulose 5-phosphate (R01529, EC 5.1.3.1). Catalysed by ribulose-phosphate 3-epimerase: CE91St63_27370.
Step 5: D-Ribulose 5-phosphate <=> D-Ribose 5-phosphate. D-Ribose 5-phosphate <=> D-Ribulose 5-phosphate (R01056, EC 5.3.1.6). Catalysed by ribose 5-phosphate isomerase B: CE91St63_31470, CE91St63_31720.

## Reaction sequence 6
Step 1: Oxaloacetate + Acetyl-CoA => Citrate. Citrate + CoA <=> Acetyl-CoA + H2O + Oxaloacetate (R00351, EC 2.3.3.1, 2.3.3.3, 2.3.3.5). Catalysed by citrate synthase: CE91St63_00840; citrate (Re)-synthase: CE91St63_16890.
Step 2: Citrate => Isocitrate. Citrate <=> cis-Aconitate + H2O (R01325, EC 4.2.1.3). Catalysed by aconitate hydratase: CE91St63_35300. Then: Isocitrate <=> cis-Aconitate + H2O (R01900, EC 4.2.1.3). Catalysed by aconitate hydratase: CE91St63_35300. Alternatively: Citrate <=> Isocitrate (R01324, EC 4.2.1.3). Catalysed by aconitate hydratase: CE91St63_35300.
Step 3: Isocitrate => 2-Oxoglutarate. Isocitrate + NADP+ <=> Oxalosuccinate + NADPH + H+ (R01899, EC 1.1.1.42). Catalysed by isocitrate dehydrogenase: CE91St63_16910. Then: Oxalosuccinate <=> 2-Oxoglutarate + CO2 (R00268, EC 1.1.1.42). Catalysed by isocitrate dehydrogenase: CE91St63_16910. Alternatively: Isocitrate + NADP+ <=> 2-Oxoglutarate + CO2 + NADPH + H+ (R00267, EC 1.1.1.42). Catalysed by isocitrate dehydrogenase: CE91St63_16910.

## Reaction sequence 7
Step 1: L-Glutamate => L-Glutamyl 5-phosphate. ATP + L-Glutamate <=> ADP + L-Glutamyl 5-phosphate (R00239, EC 2.7.2.11). Catalysed by glutamate 5-kinase: proB (CE91St63_10300).
Step 2: L-Glutamyl 5-phosphate => L-Glutamate 5-semialdehyde. L-Glutamate 5-semialdehyde + Orthophosphate + NADP+ <=> L-Glutamyl 5-phosphate + NADPH + H+ (R03313, EC 1.2.1.41). Catalysed by glutamate-5-semialdehyde dehydrogenase: proA (CE91St63_10310).
Step 3: L-Glutamate 5-semialdehyde => (S)-1-Pyrroline-5-carboxylate. L-Glutamate 5-semialdehyde <=> (S)-1-Pyrroline-5-carboxylate + H2O (R03314). Non-enzymatic.
Step 4: (S)-1-Pyrroline-5-carboxylate => L-Proline. L-Proline + NADP+ <=> (S)-1-Pyrroline-5-carboxylate + NADPH + H+ (R01251, EC 1.5.1.2). Catalysed by pyrroline-5-carboxylate reductase: proC_1 (CE91St63_02020), proC_2 (CE91St63_24320), proC_3 (CE91St63_26450), proC1 (CE91St63_35070).

## Reaction sequence 8
Step 1: L-Serine => O-Acetyl-L-serine. L-Serine + Acetyl-CoA <=> O-Acetyl-L-serine + CoA (R00586, EC 2.3.1.30). Catalysed by serine O-acetyltransferase: CE91St63_20920.
Step 2: O-Acetyl-L-serine + Hydrogen sulfide => L-Cysteine. O-Acetyl-L-serine + Hydrogen sulfide <=> L-Cysteine + Acetate (R00897, EC 2.5.1.47). Catalysed by cysteine synthase: CE91St63_07350, cysK (CE91St63_11070).

## Reaction sequence 9 (genes listed for only part of it)
Step 1: L-Aspartate => 4-Phospho-L-aspartate. Reaction R00480 (CE91St63_18030, CE91St63_23960), as in step 1 of reaction sequence 2.
Step 2: 4-Phospho-L-aspartate => L-Aspartate 4-semialdehyde. Reaction R02291 (asd), as in step 2 of reaction sequence 2.
Step 3: L-Aspartate 4-semialdehyde => (2S,4S)-4-Hydroxy-2,3,4,5-tetrahydrodipicolinate. Reaction R10147 (dapA_1), as in step 3 of reaction sequence 2.
Step 4: (2S,4S)-4-Hydroxy-2,3,4,5-tetrahydrodipicolinate => 2,3,4,5-Tetrahydrodipicolinate. Reaction R04198 (dapB_1, dapB_2), as in step 4 of reaction sequence 2. Alternatively: Reaction R04199 (dapB_1, dapB_2), as in step 4 of reaction sequence 2.
Step 5: 2,3,4,5-Tetrahydrodipicolinate => N-Succinyl-2-L-amino-6-oxoheptanedioate. Reaction R04365. No gene is listed for this step.
Step 6: N-Succinyl-2-L-amino-6-oxoheptanedioate => N-Succinyl-LL-2,6-diaminoheptanedioate. N-Succinyl-LL-2,6-diaminoheptanedioate + 2-Oxoglutarate <=> N-Succinyl-2-L-amino-6-oxoheptanedioate + L-Glutamate (R04475, EC 2.6.1.17). Catalysed by acetylornithine/N-succinyldiaminopimelate aminotransferase: argD, CE91St63_16160.
Step 7: N-Succinyl-LL-2,6-diaminoheptanedioate => LL-2,6-Diaminoheptanedioate. N-Succinyl-LL-2,6-diaminoheptanedioate + H2O <=> Succinate + LL-2,6-Diaminoheptanedioate (R02734, EC 3.5.1.18). Catalysed by succinyl-diaminopimelate desuccinylase: CE91St63_20660, CE91St63_31290, CE91St63_32170.
Step 8: LL-2,6-Diaminoheptanedioate => meso-2,6-Diaminoheptanedioate. Reaction R02735 (dapF_1, dapF_2), as in step 6 of reaction sequence 2.
Step 9: meso-2,6-Diaminoheptanedioate => L-Lysine. Reaction R00451 (lysA), as in step 7 of reaction sequence 2.

## Reaction sequence 10 (genes listed for only part of it)
Step 1: L-Glutamate => N-Acetyl-L-glutamate. Reaction R00259 (argJ, CE91St63_10330), as in step 1 of reaction sequence 3.
Step 2: N-Acetyl-L-glutamate => N-Acetyl-L-glutamate 5-phosphate. Reaction R02649 (argB), as in step 2 of reaction sequence 3.
Step 3: N-Acetyl-L-glutamate 5-phosphate => N-Acetyl-L-glutamate 5-semialdehyde. Reaction R03443 (argC), as in step 3 of reaction sequence 3.
Step 4: N-Acetyl-L-glutamate 5-semialdehyde => N-Acetylornithine. Reaction R02283 (argD, CE91St63_16160), as in step 4 of reaction sequence 3.
Step 5: N-Acetylornithine + Carbamoyl phosphate => N-Acetyl-L-citrulline. Reaction R07245. No gene is listed for this step.
Step 6: N-Acetyl-L-citrulline => L-Citrulline. N-Acetyl-L-citrulline + H2O <=> Acetate + L-Citrulline (R09107, EC 3.5.1.16). Catalysed by acetylornithine deacetylase: argE.
Step 7: L-Citrulline + L-Aspartate => N-(L-Arginino)succinate. ATP + L-Citrulline + L-Aspartate <=> AMP + Diphosphate + N-(L-Arginino)succinate (R01954, EC 6.3.4.5). Catalysed by argininosuccinate synthase: CE91St63_10290.
Step 8: N-(L-Arginino)succinate => L-Arginine + Fumarate. N-(L-Arginino)succinate <=> Fumarate + L-Arginine (R01086, EC 4.3.2.1). Catalysed by argininosuccinate lyase: CE91St63_19050.

## Reaction sequence 11 (genes listed for only part of it)
Step 1: Phosphoenolpyruvate + D-Erythrose 4-phosphate => 2-Dehydro-3-deoxy-D-arabino-heptonate 7-phosphate. Phosphoenolpyruvate + D-Erythrose 4-phosphate + H2O <=> 2-Dehydro-3-deoxy-D-arabino-heptonate 7-phosphate + Orthophosphate (R01826, EC 2.5.1.54). Catalysed by 3-deoxy-7-phosphoheptulonate synthase: CE91St63_19420; 3-deoxy-7-phosphoheptulonate synthase: aroF (CE91St63_33920).
Step 2: 2-Dehydro-3-deoxy-D-arabino-heptonate 7-phosphate => 3-Dehydroquinate. 2-Dehydro-3-deoxy-D-arabino-heptonate 7-phosphate <=> 3-Dehydroquinate + Orthophosphate (R03083, EC 4.2.3.4). Catalysed by 3-dehydroquinate synthase: aroB (CE91St63_33930).
Step 3: 3-Dehydroquinate => 3-Dehydroshikimate. 3-Dehydroquinate <=> 3-Dehydroshikimate + H2O (R03084, EC 4.2.1.10). Catalysed by 3-dehydroquinate dehydratase I: aroD (CE91St63_20960).
Step 4: 3-Dehydroshikimate => Shikimate. Reaction R02413. No gene is listed for this step.
Step 5: Shikimate => Shikimate 3-phosphate. ATP + Shikimate <=> ADP + Shikimate 3-phosphate (R02412, EC 2.7.1.71). Catalysed by shikimate kinase: CE91St63_22570, CE91St63_33680.
Step 6: Shikimate 3-phosphate => 5-O-(1-Carboxyvinyl)-3-phosphoshikimate. Phosphoenolpyruvate + Shikimate 3-phosphate <=> Orthophosphate + 5-O-(1-Carboxyvinyl)-3-phosphoshikimate (R03460, EC 2.5.1.19). Catalysed by 3-phosphoshikimate 1-carboxyvinyltransferase: aroA (CE91St63_24480).
Step 7: 5-O-(1-Carboxyvinyl)-3-phosphoshikimate => Chorismate. 5-O-(1-Carboxyvinyl)-3-phosphoshikimate <=> Chorismate + Orthophosphate (R01714, EC 4.2.3.5). Catalysed by chorismate synthase: aroC (CE91St63_14390).

## Reaction sequence 12 (genes listed for only part of it)
Step 1: 5-Phospho-alpha-D-ribose 1-diphosphate => 1-(5-Phospho-D-ribosyl)-ATP. 1-(5-Phospho-D-ribosyl)-ATP + Diphosphate <=> ATP + 5-Phospho-alpha-D-ribose 1-diphosphate (R01071, EC 2.4.2.17). Catalysed by ATP phosphoribosyltransferase: hisG (CE91St63_18280); ATP phosphoribosyltransferase regulatory subunit: hisZ (CE91St63_18290).
Step 2: 1-(5-Phospho-D-ribosyl)-ATP => Phosphoribosyl-AMP. Reaction R04035. No gene is listed for this step.
Step 3: Phosphoribosyl-AMP => 5-(5-Phospho-D-ribosylaminoformimino)-1-(5-phosphoribosyl)-imidazole-4-carboxamide. Reaction R04037. No gene is listed for this step.
Step 4: 5-(5-Phospho-D-ribosylaminoformimino)-1-(5-phosphoribosyl)-imidazole-4-carboxamide <=> N-(5'-Phospho-D-1'-ribulosylformimino)-5-amino-1-(5''-phospho-D-ribosyl)-4-imidazolecarboxamide (R04640, EC 5.3.1.16). Catalysed by phosphoribosylformimino-5-aminoimidazole carboxamide ribotide isomerase: hisF_2 (CE91St63_24020).
Step 5: N-(5'-Phospho-D-1'-ribulosylformimino)-5-amino-1-(5''-phospho-D-ribosyl)-4-imidazolecarboxamide => D-erythro-1-(Imidazol-4-yl)glycerol 3-phosphate. N-(5'-Phospho-D-1'-ribulosylformimino)-5-amino-1-(5''-phospho-D-ribosyl)-4-imidazolecarboxamide + L-Glutamine <=> D-erythro-1-(Imidazol-4-yl)glycerol 3-phosphate + 1-(5'-Phosphoribosyl)-5-amino-4-imidazolecarboxamide + L-Glutamate (R04558, EC 4.3.2.10). Catalysed by imidazole glycerol-phosphate synthase subunit HisF: hisF_1 (CE91St63_09390), CE91St63_18250; imidazole glycerol-phosphate synthase subunit HisH: hisH (CE91St63_09380).
Step 6: D-erythro-1-(Imidazol-4-yl)glycerol 3-phosphate => 3-(Imidazol-4-yl)-2-oxopropyl phosphate. D-erythro-1-(Imidazol-4-yl)glycerol 3-phosphate <=> 3-(Imidazol-4-yl)-2-oxopropyl phosphate + H2O (R03457, EC 4.2.1.19). Catalysed by imidazoleglycerol-phosphate dehydratase: hisB (CE91St63_18260).
Step 7: 3-(Imidazol-4-yl)-2-oxopropyl phosphate => L-Histidinol phosphate. L-Histidinol phosphate + 2-Oxoglutarate <=> 3-(Imidazol-4-yl)-2-oxopropyl phosphate + L-Glutamate (R03243, EC 2.6.1.9). Catalysed by histidinol-phosphate aminotransferase: hisC (CE91St63_10610).
Step 8: L-Histidinol phosphate => L-Histidinol. L-Histidinol phosphate + H2O <=> L-Histidinol + Orthophosphate (R03013, EC 3.1.3.15). Catalysed by histidinol-phosphatase (PHP family): CE91St63_16450.
Step 9: L-Histidinol => L-Histidinal. L-Histidinol + NAD+ <=> L-Histidinal + NADH + H+ (R03012, EC 1.1.1.23). Catalysed by histidinol dehydrogenase: hisD (CE91St63_18270).
Step 10: L-Histidinal => L-Histidine. L-Histidinal + H2O + NAD+ <=> L-Histidine + NADH + H+ (R01163, EC 1.1.1.23). Catalysed by histidinol dehydrogenase: hisD.

## Reaction sequence 13 (genes listed for only part of it)
Step 1: L-Aspartate => 4-Phospho-L-aspartate. Reaction R00480 (CE91St63_18030, CE91St63_23960), as in step 1 of reaction sequence 2.
Step 2: 4-Phospho-L-aspartate => L-Aspartate 4-semialdehyde. Reaction R02291 (asd), as in step 2 of reaction sequence 2.
Step 3: L-Aspartate 4-semialdehyde => L-Homoserine. L-Homoserine + NAD+ <=> L-Aspartate 4-semialdehyde + NADH + H+ (R01773, EC 1.1.1.3). Catalysed by homoserine dehydrogenase: CE91St63_21880, CE91St63_23980. Alternatively: L-Homoserine + NADP+ <=> L-Aspartate 4-semialdehyde + NADPH + H+ (R01775, EC 1.1.1.3). Catalysed by homoserine dehydrogenase: CE91St63_21880, CE91St63_23980.
Step 4: L-Homoserine => O-Succinyl-L-homoserine. Succinyl-CoA + L-Homoserine <=> CoA + O-Succinyl-L-homoserine (R01777, EC 2.3.1.46). Catalysed by homoserine O-succinyltransferase/O-acetyltransferase: metA (CE91St63_20420).
Step 5: O-Succinyl-L-homoserine => L-Cystathionine. Reaction R03260. No gene is listed for this step.
Step 6: From the product of step 3: L-Homoserine => O-Phospho-L-homoserine. Reaction R01771. No gene is listed for this step.
Step 7: O-Phospho-L-homoserine => L-Cystathionine. Reaction R13363. No gene is listed for this step.
Step 8: L-Cystathionine => L-Homocysteine. Reaction R01286. No gene is listed for this step.
Step 9: L-Homocysteine => L-Methionine. 5-Methyltetrahydrofolate + L-Homocysteine <=> Tetrahydrofolate + L-Methionine (R00946, EC 2.1.1.13). Catalysed by 5-methyltetrahydrofolate--homocysteine methyltransferase: metH (CE91St63_16100).

## Reaction sequence 14
Step 1: Chorismate <=> Prephenate (R01715, EC 5.4.99.5). Catalysed by chorismate mutase / prephenate dehydratase: pheA (CE91St63_14790).
Step 2: Prephenate => 3-(4-Hydroxyphenyl)pyruvate. Prephenate + NAD+ <=> 3-(4-Hydroxyphenyl)pyruvate + CO2 + NADH + H+ (R01728, EC 1.3.1.12). Catalysed by prephenate dehydrogenase: tyrA (CE91St63_24470).
Step 3: 3-(4-Hydroxyphenyl)pyruvate => L-Tyrosine. L-Tyrosine + 2-Oxoglutarate <=> 3-(4-Hydroxyphenyl)pyruvate + L-Glutamate (R00734, EC 2.6.1.1, 2.6.1.9). Catalysed by aspartate aminotransferase: aspC_1 (CE91St63_06500), aspC_2 (CE91St63_16360); histidinol-phosphate aminotransferase: hisC; aspartate aminotransferase: CE91St63_10600.

## Reaction sequence 15 (genes listed for only part of it)
Step 1: D-Ribulose 5-phosphate + Formaldehyde <=> D-arabino-Hex-3-ulose 6-phosphate. Reaction R05338. No gene is listed for this step.
Step 2: D-arabino-Hex-3-ulose 6-phosphate <=> D-Fructose 6-phosphate (R05339, EC 5.3.1.27). Catalysed by 6-phospho-3-hexuloisomerase: CE91St63_02380, CE91St63_31180.
Step 3: D-Fructose 6-phosphate <=> D-Fructose 1,6-bisphosphate. ATP + D-Fructose 6-phosphate <=> ADP + D-Fructose 1,6-bisphosphate (R00756, EC 2.7.1.11). Catalysed by 6-phosphofructokinase 1: pfkA (CE91St63_03760); ATP-dependent phosphofructokinase / diphosphate-dependent phosphofructokinase: pfkA3 (CE91St63_01590), pfp_1 (CE91St63_06890), pfp_2 (CE91St63_07020).
Step 4: D-Fructose 1,6-bisphosphate <=> D-Glyceraldehyde 3-phosphate. D-Fructose 1,6-bisphosphate <=> Glycerone phosphate + D-Glyceraldehyde 3-phosphate (R01068, EC 4.1.2.13). Catalysed by fructose-bisphosphate aldolase, class II: fbaA (CE91St63_05520), CE91St63_09090, CE91St63_24750, CE91St63_29850, CE91St63_30060, CE91St63_30800, CE91St63_31930, CE91St63_33130.

## Reaction sequence 16 (genes listed for only part of it)
Step 1: Pyruvate => (R)-2-Methylmalate. Reaction R07399. No gene is listed for this step.
Step 2: (R)-2-Methylmalate => 2-Methylmaleate. (R)-2-Methylmalate <=> 2-Methylmaleate + H2O (R03896, EC 4.2.1.35). Catalysed by 3-isopropylmalate/(R)-2-methylmalate dehydratase large subunit: CE91St63_12810, leuC (CE91St63_26330); 3-isopropylmalate/(R)-2-methylmalate dehydratase small subunit: CE91St63_12820, CE91St63_26320.
Step 3: 2-Methylmaleate => D-erythro-3-Methylmalate. 2-Methylmaleate + H2O <=> D-erythro-3-Methylmalate (R03898, EC 4.2.1.35). Catalysed by 3-isopropylmalate/(R)-2-methylmalate dehydratase large subunit: CE91St63_12810, leuC; 3-isopropylmalate/(R)-2-methylmalate dehydratase small subunit: CE91St63_12820, CE91St63_26320.
Step 4: D-erythro-3-Methylmalate => 2-Oxobutanoate. 2-Oxobutanoate + CO2 + NADH + H+ <=> D-erythro-3-Methylmalate + NAD+ (R00994, EC 1.1.1.85). Catalysed by 3-isopropylmalate dehydrogenase: leuB (CE91St63_14490).

## Reaction sequence 17 (genes listed for only part of it)
Step 1: L-Methionine => S-Adenosyl-L-methionine. Orthophosphate + Diphosphate + S-Adenosyl-L-methionine <=> ATP + L-Methionine + H2O (R00177, EC 2.5.1.6). Catalysed by S-adenosylmethionine synthetase: metK (CE91St63_33650).
Step 2: S-Adenosyl-L-methionine => S-Adenosyl-L-homocysteine. Reaction R10404. No gene is listed for this step.
Step 3: S-Adenosyl-L-homocysteine => S-Ribosyl-L-homocysteine. S-Adenosyl-L-homocysteine + H2O <=> S-Ribosyl-L-homocysteine + Adenine (R00194, EC 3.2.2.9). Catalysed by adenosylhomocysteine nucleosidase: mtnN (CE91St63_35440).
Step 4: S-Ribosyl-L-homocysteine => L-Homocysteine. S-Ribosyl-L-homocysteine <=> (S)-4,5-Dihydroxypentane-2,3-dione + L-Homocysteine (R01291, EC 4.4.1.21). Catalysed by S-ribosylhomocysteine lyase: luxS (CE91St63_20030).
Step 5: L-Homocysteine => L-Cystathionine. Reaction R10305. No gene is listed for this step.
Step 6: L-Cystathionine => L-Cysteine. Reaction R01001. No gene is listed for this step.

## Reaction sequence 18 (genes listed for only part of it)
Step 1: 3-Phospho-D-glycerate <=> 3-Phosphonooxypyruvate. 3-Phospho-D-glycerate + NAD+ <=> 3-Phosphonooxypyruvate + NADH + H+ (R01513, EC 1.1.1.95). Catalysed by D-3-phosphoglycerate dehydrogenase / 2-oxoglutarate reductase: CE91St63_02470, CE91St63_02560, CE91St63_05500, CE91St63_14530, CE91St63_28410, CE91St63_33210, CE91St63_33230.
Step 2: 3-Phosphonooxypyruvate <=> O-Phospho-L-serine. O-Phospho-L-serine + 2-Oxoglutarate <=> 3-Phosphonooxypyruvate + L-Glutamate (R04173, EC 2.6.1.52). Catalysed by phosphoserine aminotransferase: CE91St63_14520.
Step 3: O-Phospho-L-serine => L-Serine. Reaction R00582. No gene is listed for this step.

## Further reactions
* L-2-Amino-6-oxoheptanedioate => meso-2,6-Diaminoheptanedioate. meso-2,6-Diaminoheptanedioate + NADP+ + H2O <=> L-2-Amino-6-oxoheptanedioate + Ammonia + NADPH + H+ (R02755, EC 1.4.1.16). Catalysed by diaminopimelate dehydrogenase: CE91St63_00810.
* L-Threonine => 2-Oxobutanoate. L-Threonine <=> 2-Oxobutanoate + Ammonia (R00996, EC 4.3.1.19). Catalysed by threonine dehydratase: CE91St63_16840.
* Indoleglycerol phosphate => L-Tryptophan. L-Serine + Indoleglycerol phosphate <=> L-Tryptophan + D-Glyceraldehyde 3-phosphate + H2O (R02722, EC 4.2.1.20). Catalysed by tryptophan synthase beta chain: CE91St63_24570.
* O-Phospho-L-homoserine => L-Threonine. O-Phospho-L-homoserine + H2O <=> L-Threonine + Orthophosphate (R01466, EC 4.2.3.1). Catalysed by threonine synthase: thrC (CE91St63_26300).
* Prephenate => Phenylpyruvate. Prephenate <=> Phenylpyruvate + H2O + CO2 (R01373, EC 4.2.1.51). Catalysed by chorismate mutase / prephenate dehydratase: pheA.
* Phenylpyruvate => L-Phenylalanine. L-Phenylalanine + 2-Oxoglutarate <=> Phenylpyruvate + L-Glutamate (R00694, EC 2.6.1.1, 2.6.1.9). Catalysed by aspartate aminotransferase: aspC_1, aspC_2; histidinol-phosphate aminotransferase: hisC; aspartate aminotransferase: CE91St63_10600.
* L-Arogenate => L-Phenylalanine. L-Arogenate <=> L-Phenylalanine + H2O + CO2 (R00691, EC 4.2.1.51). Catalysed by chorismate mutase / prephenate dehydratase: pheA.
* D-Ribose 5-phosphate => 5-Phospho-alpha-D-ribose 1-diphosphate. ATP + D-Ribose 5-phosphate <=> AMP + 5-Phospho-alpha-D-ribose 1-diphosphate (R01049, EC 2.7.6.1). Catalysed by ribose-phosphate pyrophosphokinase: CE91St63_01270, CE91St63_14550.
* 3-Methyl-2-oxobutanoic acid => alpha-Isopropylmalate. alpha-Isopropylmalate + CoA <=> Acetyl-CoA + 3-Methyl-2-oxobutanoic acid + H2O (R01213, EC 2.3.3.13). Catalysed by 2-isopropylmalate synthase: CE91St63_18940.
* alpha-Isopropylmalate => (2R,3S)-3-Isopropylmalate. (2R,3S)-3-Isopropylmalate <=> alpha-Isopropylmalate (R10170, EC 4.2.1.33). Catalysed by 3-isopropylmalate/(R)-2-methylmalate dehydratase large subunit: CE91St63_12810, leuC; 3-isopropylmalate/(R)-2-methylmalate dehydratase small subunit: CE91St63_12820, CE91St63_26320.
* (2R,3S)-3-Isopropylmalate => 4-Methyl-2-oxopentanoate. (2R,3S)-3-Isopropylmalate + NAD+ <=> 4-Methyl-2-oxopentanoate + CO2 + NADH + H+ (R10052, EC 1.1.1.85). Catalysed by 3-isopropylmalate dehydrogenase: leuB.
* L-Aspartate <=> Oxaloacetate. L-Aspartate + 2-Oxoglutarate <=> Oxaloacetate + L-Glutamate (R00355, EC 2.6.1.1). Catalysed by aspartate aminotransferase: aspC_1, aspC_2; aspartate aminotransferase: CE91St63_10600.
* L-Aspartate => L-Asparagine. ATP + L-Aspartate + Ammonia <=> AMP + Diphosphate + L-Asparagine (R00483, EC 6.3.1.1). Catalysed by aspartate--ammonia ligase: asnA (CE91St63_17990).
* L-Glutamate => L-Glutamine. ATP + L-Glutamate + Ammonia <=> ADP + Orthophosphate + L-Glutamine (R00253, EC 6.3.1.2). Catalysed by glutamine synthetase: CE91St63_28590, CE91St63_30050.
* L-Glutamine => L-Glutamate. 2 L-Glutamate + NADP+ <=> L-Glutamine + 2-Oxoglutarate + NADPH + H+ (R00114, EC 1.4.1.13). Catalysed by glutamate synthase (NADPH) large chain: CE91St63_13070; glutamate synthase (NADPH) small chain: gltD (CE91St63_13080), aspB (CE91St63_17090).
* L-Threonine <=> Glycine. L-Threonine <=> Glycine + Acetaldehyde (R00751, EC 4.1.2.48). Catalysed by threonine aldolase: CE91St63_05840.
* Glycine <=> L-Serine. 5,10-Methylenetetrahydrofolate + Glycine + H2O <=> Tetrahydrofolate + L-Serine (R00945, EC 2.1.2.1). Catalysed by glycine hydroxymethyltransferase: glyA (CE91St63_22400).
* L-Serine => Pyruvate. L-Serine <=> Pyruvate + Ammonia (R00220, EC 4.3.1.17, 4.3.1.19). Catalysed by L-serine dehydratase: sdaA (CE91St63_29640), sdhB (CE91St63_29650); threonine dehydratase: CE91St63_16840.
* D-Fructose 6-phosphate <=> D-Fructose 1,6-bisphosphate. ADP + D-Fructose 6-phosphate <=> AMP + D-Fructose 1,6-bisphosphate (R05805, EC 2.7.1.146). Catalysed by ADP-dependent phosphofructokinase/glucokinase: CE91St63_33110.
* (S)-1-Pyrroline-5-carboxylate => L-Proline. L-Proline + NAD+ <=> (S)-1-Pyrroline-5-carboxylate + NADH + H+ (R01248, EC 1.5.1.2). Catalysed by pyrroline-5-carboxylate reductase: proC_1, proC_2, proC_3, proC1.
* O-Phospho-L-serine => L-Cysteine. O-Phospho-L-serine + Hydrogen sulfide <=> L-Cysteine + Orthophosphate (R07274, EC 2.5.1.47). Catalysed by cysteine synthase: CE91St63_07350, cysK.
* L-Histidinol => L-Histidine. L-Histidinol + 2 NAD+ + H2O <=> L-Histidine + 2 NADH + 2 H+ (R01158, EC 1.1.1.23). Catalysed by histidinol dehydrogenase: hisD.
* L-Leucine <=> 4-Methyl-2-oxopentanoate. L-Leucine + 2-Oxoglutarate <=> 4-Methyl-2-oxopentanoate + L-Glutamate (R01090, EC 2.6.1.42). Catalysed by branched-chain amino acid aminotransferase: ilvE.

Name of this pathway: Biosynthesis of amino acids - Clostridium hylemonae
KEGG pathway chyl01230
Class: Pathway map

## Modules complete in this genome
* Lysine biosynthesis, DAP dehydrogenase pathway, aspartate => lysine (M00526)
* Lysine biosynthesis, DAP aminotransferase pathway, aspartate => lysine (M00527)
* Valine/isoleucine biosynthesis, pyruvate => valine / 2-oxobutanoate => isoleucine (M00019)
* Cysteine biosynthesis, serine => cysteine (M00021)
* Ornithine biosynthesis, glutamate => ornithine (M00028)
* Citrate cycle, first carbon oxidation, oxaloacetate => 2-oxoglutarate (M00010)
* Glycolysis, core module involving three-carbon compounds (M00002)
* PRPP biosynthesis, ribose-5P => PRPP (M00005)
* Pentose phosphate pathway, non-oxidative phase, fructose-6P => ribose-5P (M00007)
* Proline biosynthesis, glutamate => proline (M00015)
* Isoleucine biosynthesis, threonine => 2-oxobutanoate => isoleucine (M00570)
* Leucine biosynthesis, 2-oxoisovalerate => 2-oxoisocaproate (M00432)
